Path2Models BMID000000142120: Carbon fixation in photosynthetic organisms
Organism: Mycoplasma pneumoniae M129-B7
11 reactions and 9 genes.
The model assigns no subsystems; reactions are grouped by the KEGG pathway of their KEGG reaction, so a group may be only a fragment of its pathway. Arrows are two-way because the pipeline did not curate directions.

reaction | equation | compartment | EC | gene rule | PMID
D-fructose-1,6-bisphosphate D-glyceraldehyde-3-phosphate-lyase (glycerone-phosphate-forming) | D-fructofuranose 1,6-bisphosphate(4-) ⇌ D-glyceraldehyde 3-phosphate + glycerone phosphate | intracellular | 4.1.2.13 | MetaCyc_GJ6Z_27_MONOMER | -
D-glyceraldehyde-3-phosphate aldose-ketose-isomerase | glycerone phosphate ⇌ D-glyceraldehyde 3-phosphate | intracellular | 5.3.1.1 | MetaCyc_GJ6Z_675_MONOMER | -
D-glyceraldehyde-3-phosphate:NADP+ oxidoreductase (phosphorylating) | H(+) + 3-phosphonato-D-glyceroyl phosphate(4-) + NADPH ⇌ NADP(+) + D-glyceraldehyde 3-phosphate + phosphate | intracellular | 1.2.1.13, 1.2.1.59 | MetaCyc_GJ6Z_459_MONOMER | -
D-glyceraldehyde-3-phosphate:NAD+ oxidoreductase (phosphorylating) | H(+) + NADH(2-) + 3-phosphonato-D-glyceroyl phosphate(4-) ⇌ D-glyceraldehyde 3-phosphate + NAD(+) + phosphate | intracellular | 1.2.1.12, 1.2.1.13, 1.2.1.59 | - | -
Sedoheptulose-7-phosphate:D-glyceraldehyde-3-phosphate glycolaldehyde transferase | sedoheptulose 7-phosphate(2-) + D-glyceraldehyde 3-phosphate ⇌ D-xylulose 5-phosphate(2-) + D-ribose 5-phosphate | intracellular | 2.2.1.1 | MetaCyc_GJ6Z_85_MONOMER | -
D-ribose-5-phosphate aldose-ketose-isomerase | D-ribulose 5-phosphate(2-) ⇌ D-ribose 5-phosphate | intracellular | 5.3.1.20, 5.3.1.6 | MetaCyc_GJ6Z_641_MONOMER | -
D-Ribulose-5-phosphate 3-epimerase | D-xylulose 5-phosphate(2-) ⇌ D-ribulose 5-phosphate(2-) | intracellular | 5.1.3.1 | MetaCyc_GJ6Z_258_MONOMER | -
D-Fructose 6-phosphate:D-glyceraldehyde-3-phosphate glycolaldehyde transferase | D-xylulose 5-phosphate(2-) + D-erythrose 4-phosphate(2-) ⇌ D-glyceraldehyde 3-phosphate + beta-D-fructofuranose 6-phosphate(2-) | intracellular | 2.2.1.1 | MetaCyc_GJ6Z_85_MONOMER | -
(S)-malate:NAD+ oxidoreductase (decarboxylating) | NAD(+) + (S)-malate ⇌ NADH(2-) + CO(2) + pyruvate | intracellular | 1.1.1.38, 1.1.1.39, 1.1.1.40, 4.1.1.3 | MetaCyc_GJ6Z_673_MONOMER | -
(S)-malate:NAD+ oxidoreductase | H(+) + NADH(2-) + oxaloacetate ⇌ NAD(+) + (S)-malate | intracellular | 1.1.1.299, 1.1.1.37, 1.1.1.38 | MetaCyc_GJ6Z_720_MONOMER | -
ATP:3-phospho-D-glycerate 1-phosphotransferase | 3-phosphonato-D-glyceroyl phosphate(4-) + ADP ⇌ 3-phospho-D-glycerate + ATP | intracellular | 2.7.2.3 | MetaCyc_GJ6Z_458_MONOMER | -